Path2Models BMID000000141557: Peptidoglycan biosynthesis
Organism: Coraliomargarita akajimensis (strain DSM 45221 / IAM 15411 / JCM 23193 / KCTC 12865)
13 reactions and 17 genes.
The model assigns no subsystems; reactions are grouped by the KEGG pathway of their KEGG reaction, so a group may be only a fragment of its pathway. Arrows are two-way because the pipeline did not curate directions.

reaction | equation | compartment | EC | gene rule | PMID
UDP-N-acetylmuramoyl-L-alanyl-D-glutamyl-meso-2,6-diaminoheptanedioate:D-alanyl-D-alanine ligase(ADP-forming) | H(+) + UDP-N-acetylmuramoyl-L-alanyl-D-glutamyl-6-carboxy-L-lysyl-D-alanyl-D-alanine + ADP + phosphate ⇌ UDP-N-acetylmuramoyl-L-alanyl-D-gamma-glutamyl-meso-2,6-diaminoheptanedioate(4-) + ATP + D-alanyl-D-alanine | intracellular | 6.3.2.10, 6.3.2.15 | Caka_3067 or MetaCyc_GI4D_3124_MONOMER | -
D-alanine:D-alanine ligase (ADP-forming) | H(+) + D-alanyl-D-alanine + ADP + phosphate ⇌ 2 D-alanine zwitterion + ATP | intracellular | 6.3.2.4 | Caka_3074 or MetaCyc_GI4D_3131_MONOMER | -
UDP-N-acetylmuramoyl-L-alanyl-D-glutamyl-L-lysine:alanyl-D-alanine ligase (ADP-forming) | H(+) + ADP + UDP-N-acetyl-alpha-D-muramoyl-L-alanyl-gamma-D-glutamyl-L-lysyl-D-alanyl-D-alanine + phosphate ⇌ ATP + D-alanyl-D-alanine + UDP-N-acetylmuramoyl-L-alanyl-D-gamma-glutamyl-L-lysine(3-) | intracellular | 6.3.2.10 | Caka_3067 | -
UDP-N-acetylmuramoyl-L-alanyl-D-glutamate:(L)-meso-2,6-diaminoheptanedioate gamma-ligase (ADP-forming) | H(+) + UDP-N-acetylmuramoyl-L-alanyl-D-gamma-glutamyl-meso-2,6-diaminoheptanedioate(4-) + ADP + phosphate ⇌ ATP + meso-2,6-diaminopimelic acid dizwitterion + UDP-N-acetylmuramoyl-L-alanyl-D-glutamate(4-) | intracellular | 6.3.2.13 | Caka_3066 or MetaCyc_GI4D_3123_MONOMER | -
UDP-N-acetylmuramoyl-L-alanine:D-glutamate ligase(ADP-forming) | H(+) + ADP + phosphate + UDP-N-acetylmuramoyl-L-alanyl-D-glutamate(4-) ⇌ UDP-N-acetylmuramoyl-L-alaninate(3-) + ATP + D-glutamate | intracellular | 6.3.2.9 | Caka_3069 or MetaCyc_GI4D_3126_MONOMER | -
UDP-N-acetylmuramate:L-alanine ligase (ADP-forming) | H(+) + UDP-N-acetylmuramoyl-L-alaninate(3-) + ADP + phosphate ⇌ ATP + L-alanine zwitterion + UDP-N-acetyl-alpha-D-muramate | intracellular | 6.3.2.8 | MetaCyc_GI4D_3130_MONOMER | -
UDP-N-acetylmuramate:NADP+ oxidoreductase | H(+) + UDP-N-acetyl-3-O-(1-carboxylatovinyl)-alpha-D-glucosamine + NADPH ⇌ NADP(+) + UDP-N-acetyl-alpha-D-muramate | intracellular | 1.1.1.158 | MetaCyc_GI4D_3130_MONOMER | -
undecaprenyl-diphosphate phosphohydrolase | H2O + Undecaprenyl diphosphate ⇌ H(+) + ditrans,octacis-undecaprenyl phosphate + phosphate | intracellular | 3.6.1.27 | Caka_2953 or MetaCyc_GI4D_3009_MONOMER | -
UDPMurAc(oyl-L-Ala-D-gamma-Glu-L-Lys-D-Ala-D-Ala):undecaprenyl-phosphate phospho-N-acetylmuramoyl-pentapeptide-transferase | undecaprenyldiphosphonato-N-acetylmuramoyl-L-alanyl-D-gamma-glutamyl-L-lysyl-D-alanyl-D-alanine + UMP(2-) ⇌ UDP-N-acetyl-alpha-D-muramoyl-L-alanyl-gamma-D-glutamyl-L-lysyl-D-alanyl-D-alanine + ditrans,octacis-undecaprenyl phosphate | intracellular | 2.7.8.13 | Caka_3068 | -
UDP-N-acetylmuramoyl-L-alanyl-gamma-D-glutamyl-meso-2,6-diaminopimeloyl-D-alanyl-D-alanine:undecaprenyl-phosphate phospho-N-acetylmuramoyl-pentapeptide-transferase | UDP-N-acetylmuramoyl-L-alanyl-D-glutamyl-6-carboxy-L-lysyl-D-alanyl-D-alanine + ditrans,octacis-undecaprenyl phosphate ⇌ N-acetylmuramoyl-L-alanyl-D-glutamyl-meso-2,6-diaminopimelyl-D-alanyl-D-alanine-diphosphoundecaprenol + UMP(2-) | intracellular | 2.7.8.13 | Caka_3068 or MetaCyc_GI4D_3125_MONOMER | -
UDP-N-acetyl-D-glucosamine:undecaprenyl-diphospho-N-acetylmuramoyl-L-alanyl-gamma-D-glutamyl-meso-2,6-diaminopimeloyl-D-alanyl-D-alanine 4-beta-N-acetylglucosaminlytransferase | H(+) + N-acetylmuramoyl-L-alanyl-D-glutamyl-meso-2,6-diaminopimelyl-D-alanyl-D-alanine-diphosphoundecaprenyl-N-acetylglucosamine + UDP ⇌ N-acetylmuramoyl-L-alanyl-D-glutamyl-meso-2,6-diaminopimelyl-D-alanyl-D-alanine-diphosphoundecaprenol + UDP-N-acetyl-alpha-D-glucosamine(2-) | intracellular | 2.4.1.227 | Caka_3072 or MetaCyc_GI4D_3129_MONOMER | -
Phosphoenolpyruvate:UDP-N-acetyl-D-glucosamine 1-carboxyvinyl-transferase | UDP-N-acetyl-alpha-D-glucosamine(2-) + phosphoenolpyruvate ⇌ UDP-N-acetyl-3-O-(1-carboxylatovinyl)-alpha-D-glucosamine + phosphate | intracellular | 2.5.1.7 | Caka_1954 or MetaCyc_GI4D_1994_MONOMER | -
UDP-N-acetyl-D-glucosamine:N-acetyl-alpha-D-muramyl(oyl-L-Ala-gamma-D-Glu-L-Lys-D-Ala-D-Ala)-diphosphoundecaprenol 4-beta-N-acetylglucosaminlytransferase | H(+) + undecaprenyldiphosphonato-N-acetyl-(N-acetylglucosaminyl)muramoyl-L-alanyl-gamma-D-glutamyl-L-lysyl-D-alanyl-D-alanine + UDP ⇌ undecaprenyldiphosphonato-N-acetylmuramoyl-L-alanyl-D-gamma-glutamyl-L-lysyl-D-alanyl-D-alanine + UDP-N-acetyl-alpha-D-glucosamine(2-) | intracellular | 2.4.1.227 | Caka_3072 or MetaCyc_GI4D_3129_MONOMER | -

Genes: Caka_3067, MetaCyc_GI4D_3124_MONOMER, Caka_3066, MetaCyc_GI4D_3123_MONOMER, Caka_3069, MetaCyc_GI4D_3126_MONOMER, Caka_3074, MetaCyc_GI4D_3131_MONOMER, Caka_1954, MetaCyc_GI4D_1994_MONOMER, Caka_2953, MetaCyc_GI4D_3009_MONOMER, Caka_3072, MetaCyc_GI4D_3129_MONOMER, Caka_3068, MetaCyc_GI4D_3125_MONOMER, MetaCyc_GI4D_3130_MONOMER